EMBL GEMs Desulfovibrio desulfuricans subsp desulfuricans str ATCC 27774: NAD Metabolism
Organism: Desulfovibrio desulfuricans subsp desulfuricans str ATCC 27774
5 reactions and 3 genes.
The model file names no subsystems; reactions are grouped by the subsystem or pathway that their identifiers have in BiGG, VMH, KEGG or MetaCyc, so a group may be only a fragment of its pathway.

reaction | equation | compartment | EC | gene rule | PMID
Nicotinate-mononucleotide adenylyltransferase | ATP + Deamino-NAD+ + L-Glutamine + H2O -> AMP + L-Glutamate + H+ + Nicotinamide adenine dinucleotide + Diphosphate | cytosol | 6.3.5.1 | WP_012624385.1 | -
Nicotinamide ribonucleotide phosphohydrolase | H2O + NMN -> Phosphate + N Ribosylnicotinamide C11H15N2O5 | cytosol | 3.1.3.5 | WP_012625137.1 | -
Purine nucleoside phosphorylase | Phosphate + N Ribosylnicotinamide C11H15N2O5 <-> H+ + Nicotinamide + Alpha-D-Ribose 1-phosphate | cytosol | 2.4.2.1 | WP_012624101.1 | -
Nucleotide phosphatase | H+ + Nicotinate + Alpha-D-Ribose 1-phosphate -> Phosphate + Nicotinate D-ribonucleoside | cytosol | 2.4.2.1 | WP_012624101.1 | -
Nicotinate D-ribonucleotide synthase (ATP) | ATP + Nicotinate D-ribonucleoside -> ADP + H+ + Nicotinate D-ribonucleotide | cytosol | 2.7.1.173 | WP_012625137.1 | -

Genes: WP_012624385.1, WP_012625137.1, WP_012624101.1